Purine catabolism in Klebsiella oxytoca E718
Subsystem of AGORA2 Klebsiella oxytoca E718, a genome-scale metabolic model of Klebsiella oxytoca E718, version 2.01. It holds 13 reactions and 15 genes.
Reactions are grouped by the subsystem they have in other AGORA2 strains.

1. 5aizc decarboxylase, EC 4.1.1.21
   5-amino-1-(5-phospho-D-ribosyl)imidazole-4-carboxylate + proton -> 5-amino-1-(5-phospho-D-ribosyl)imidazole + Carbon dioxide  (cytoplasm)
   Genes: (A225_RS06670 and A225_RS06665) or A225_RS06665 or A225_RS06670

2. Adenosine Deaminase, EC 3.5.4.4
   Adenosine + Water + proton -> Inosine + Ammonium  (cytoplasm)
   Genes: A225_RS16050

3. Purine-Nucleoside Phosphorylase (Inosine), EC 2.4.2.1, 2.4.2.15
   Inosine + hydrogenphosphate <-> Hypoxanthine + alpha-D-Ribose 1-phosphate  (cytoplasm)
   Genes: A225_RS03765 or A225_RS12085 or A225_RS20935

4. Purine-Nucleoside Phosphorylase (Deoxyinosine), EC 2.4.2.1, 2.4.2.4
   Deoxyinosine + hydrogenphosphate <-> 2-Deoxy-D-ribose 1-phosphate + Hypoxanthine  (cytoplasm)
   Genes: A225_RS12085 or A225_RS03765 or A225_RS20935

5. Purine-Nucleoside Phosphorylase (Deoxyadenosine), EC 2.4.2.1
   2-deoxyadenosine + hydrogenphosphate <-> 2-Deoxy-D-ribose 1-phosphate + Adenine  (cytoplasm)
   Genes: A225_RS12085 or A225_RS03765 or A225_RS20935

6. Purine-Nucleoside Phosphorylase (Deoxyguanosine), EC 2.4.2.1, 2.4.2.4
   Deoxyguanosine + hydrogenphosphate <-> 2-Deoxy-D-ribose 1-phosphate + Guanine  (cytoplasm)
   Genes: A225_RS12085 or A225_RS03765 or A225_RS20935

7. Guanine Deaminase, EC 3.5.4.3
   Guanine + Water + proton -> Ammonium + Xanthine  (cytoplasm)
   Genes: A225_RS10825

8. Xanthine phosphoribosyltransferase, reversible, EC 2.4.2.22, 2.4.2.8
   Diphosphate + Xanthosine 5-phosphate <-> 5-Phospho-alpha-D-ribose 1-diphosphate + Xanthine  (cytoplasm)
   Genes: A225_RS04575 or A225_RS05215

9. Xanthine:NAD+ Oxidoreductase, EC 1.17.1.4
   Water + Nicotinamide adenine dinucleotide + Xanthine -> proton + Nicotinamide adenine dinucleotide - reduced + Urate  (cytoplasm)
   Genes: A225_RS17460 and unknown gene and A225_RS17465

10. urate[c]:oxygen oxidoreductase, EC 1.7.3.3
   Water + O2 + Urate -> 5-Hydroxyisourate + Hydrogen peroxide  (cytoplasm)
   Genes: A225_RS10815

11. Purine-Nucleoside Phosphorylase (Guanosine), EC 2.4.2.1, 2.4.2.15
   Guanosine + hydrogenphosphate <-> Guanine + alpha-D-Ribose 1-phosphate  (cytoplasm)
   Genes: A225_RS03765 or A225_RS12085 or A225_RS20935

12. adenosine hydrolase, EC 3.2.2.8
   Adenosine + Water -> Adenine + D-ribose  (cytoplasm)
   Genes: A225_RS03995 or A225_RS13970

13. 5-Nucleotidase (IMP), EC 3.1.3.5, 3.1.3.99
   Water + IMP -> Inosine + hydrogenphosphate  (cytoplasm)
   Genes: A225_RS06545

Genes: A225_RS06670, A225_RS06665, A225_RS16050, A225_RS03995, A225_RS13970, A225_RS10825, A225_RS06545, A225_RS12085, A225_RS03765, A225_RS20935, A225_RS10815, A225_RS04575, A225_RS05215, A225_RS17460, A225_RS17465